Thiamine metabolism in Escherichia coli KTE126
Subsystem of AGORA2 Escherichia coli KTE126, a genome-scale metabolic model of Escherichia coli KTE126, version 2.01. It holds 15 reactions and 23 genes.

reaction | equation | compartment | EC | gene rule | PMID
4-amino-5-hydroxymethyl-2-methylpyrimidine synthetase | 5-amino-1-(5-phospho-D-ribosyl)imidazole + H2O => 4-Amino-5-hydroxymethyl-2-methylpyrimidine + glycolaldehyde + 0.5 O2 + phosphate | cytosol | - | A1YC_RS00585 | -
hydroxymethylpyrimidine kinase (ATP) | 4-Amino-5-hydroxymethyl-2-methylpyrimidine + ATP => 4-Amino-2-methyl-5-phosphomethylpyrimidine + ADP + H+ | cytosol | 2.7.1.49 | A1YC_RS07050 | -
phosphomethylpyrimidine kinase | 4-Amino-2-methyl-5-phosphomethylpyrimidine + ATP => 2-Methyl-4-amino-5-hydroxymethylpyrimidine diphosphate + ADP | cytosol | 2.7.4.7 | 1182713.3.3414_18.peg | -
thiamine-phosphate diphosphorylase | 2-Methyl-4-amino-5-hydroxymethylpyrimidine diphosphate + 4-Methyl-5-(2-phosphoethyl)-thiazole + H+ => Diphosphate + Thiamin monophosphate | cytosol | 2.5.1.3 | A1YC_RS00590 | -
Thiamin Phosphatase | H2O + Thiamin monophosphate => phosphate + Thiamin | cytosol | 3.1.3.1, 3.1.3.100, 3.1.3.2 | WP_001298457.1 | -
thiamine kinase | ATP + Thiamin => ADP + H+ + Thiamin monophosphate | cytosol | 2.7.1.89 | A1YC_RS12070 or WP_001116601.1 | -
thiamine-phosphate kinase | ATP + Thiamin monophosphate => ADP + Thiamine diphosphate | cytosol | 2.7.4.16 | A1YC_RS15555 | -
Thiamine-phosphate diphosphorylase | 2-Methyl-4-amino-5-hydroxymethylpyrimidine diphosphate + 4-Methyl-5-[2-(phosphonooxy)ethyl]-1,3-thiazole-2-carboxylate + 2 H+ <=> CO2 + Diphosphate + Thiamin monophosphate | cytosol | - | 1182713.3.4786_5.peg | -
thiaminase | H2O + Thiamin => 4-Amino-5-hydroxymethyl-2-methylpyrimidine + 4-Methyl-5-(2-hydroxyethyl)-thiazole + H+ | cytosol | 3.5.99.2 | A1YC_RS14500 or WP_001553659.1 or WP_001553472.1 or WP_001237072.1 | -
hydroxyethylthiazole kinase | 4-Methyl-5-(2-hydroxyethyl)-thiazole + ATP => 4-Methyl-5-(2-phosphoethyl)-thiazole + ADP + H+ | cytosol | 2.7.1.50 | WP_001195614.1 or A1YC_RS07045 | -
4-amino-2-methyl-5-phosphomethylpyrimidine synthetase | 5-amino-1-(5-phospho-D-ribosyl)imidazole + H2O + NAD+ => 4-Amino-2-methyl-5-phosphomethylpyrimidine + 2 Formate + 3 H+ + NADH | cytosol | - | - | -
4-amino-2-methyl-5-phosphomethylpyrimidine synthetase | 5-amino-1-(5-phospho-D-ribosyl)imidazole + S-Adenosyl-L-methionine => 4-Amino-2-methyl-5-phosphomethylpyrimidine + carbon monoxide + 5-Deoxyadenosine + Formate + 2 H+ + L-methionine | cytosol | - | 1182713.3.4787_16.peg | -
tRNA uracil 4-sulfurtransferase | Adenylyl-[ThiS protein] + S-sulfanylcysteine-[IscS protein] + NADPH <=> AMP + HS-[IscS protein] + NADP+ + Thiocarboxy-[ThiS protein] | cytosol | - | 1182713.3.1589_15.peg | -
Thiazole synthase | 1-deoxy-D-xylulose 5-phosphate + Iminoglycine + Thiocarboxy-[ThiS protein] <=> 2-[(2R,5Z)-2-Carboxy-4-methylthiazol-5(2H)-ylidene]ethyl phosphate + 2 H2O + H+ + [ThiS protein] | cytosol | - | 1182713.3.4783.peg | -
thiazole phosphate synthesis | ATP + L-cysteine + 1-deoxy-D-xylulose 5-phosphate + L-tyrosine => 4-Hydroxy-benzyl alcohol + 4-Methyl-5-(2-phosphoethyl)-thiazole + L-alanine + AMP + CO2 + H2O + H+ + Diphosphate | cytosol | - | WP_000144571.1 and (A1YC_RS00600 or WP_001166228.1) and unknown gene and A1YC_RS00595 and unknown gene and A1YC_RS00605 | -